EMBL GEMs Prevotella oris DSM 18711 JCM 12252: Xylan Metabolism
Organism: Prevotella oris DSM 18711 JCM 12252
4 reactions and 2 genes.
The model file names no subsystems; reactions are grouped by the subsystem or pathway that their identifiers have in BiGG, VMH, KEGG or MetaCyc, so a group may be only a fragment of its pathway.

- H2O + Xylan (4 backbone units, 1 glcur side chain) ⇌ D-Glucuronate + Xylotetraose in the cytosol. Alpha-glucuronidase, de-branching xylan, encoded by EL210_RS12610 [WP_018920567_1].
- 3 H2O + Xylotetraose ⇌ 4 D-Xylose in the cytosol. Exo-xylosidase, encoded by EL210_RS03535 [WP_025879876_1].
- 2 H2O + Xylotriose ⇌ 3 D-Xylose in the cytosol. Exo-xylosidase, encoded by EL210_RS03535 [WP_025879876_1].
- H2O + Xylobiose ⇌ 2 D-Xylose in the cytosol. Exo-xylosidase, encoded by EL210_RS03535 [WP_025879876_1].